Transport, Endoplasmic Reticular in Methanosarcina barkeri str. Fusaro
Subsystem of bigg_iAF692-sbml3 (dengxiao01/model_contorl), a genome-scale metabolic model of Methanosarcina barkeri str. Fusaro. It holds 1 reaction.
The model file names no subsystems; reactions are grouped by the subsystem or pathway that their identifiers have in BiGG, VMH, KEGG or MetaCyc, so a group may be only a fragment of its pathway.

Boundary reactions, extracellular region, leaves the system: sulfate.